iCN718 strain model 470.3347, a genome-scale metabolic model of Acinetobacter baumannii strain 470.3347: subsystems with one or two reactions

Pentose and glucuronate interconversions
- H2O + 2 NAD+ + UDPglucose <=> 3 H+ + 2 NADH + UDP-D-glucuronate in the cytosol. UDPglucose 6-dehydrogenase (EC 1.1.1.22), encoded by ABAYE3802.

Galactose metabolism
- D-Glucose 1-phosphate + H+ + UTP C9H11N2O15P3 <=> Diphosphate + UDPglucose in the cytosol. UTP-glucose-1-phosphate uridylyltransferase (irreversible) (EC 2.7.7.64, 2.7.7.9), encoded by ABAYE3803.
- UDPglucose <=> UDPgalactose in the cytosol. UDPglucose 4-epimerase (EC 5.1.3.2), encoded by ABAYE1562.

Ascorbate and aldarate metabolism
- D Glucurone C6H8O6 + 2 H2O + NAD+ <=> D-Glucarate + 3 H+ + NADH in the cytosol. Aldehyde dehydrogenase  D Glucuronolactone  NADH (EC 1.2.1.3), encoded by ABAYE1028 or ABAYE1460 or ABAYE2333 or ABAYE2837.

Inositol metabolism
- CoA + Malonate semialdehyde + NAD+ => Acetyl-CoA + CO2 + NADH in the cytosol. Methylmalonate-semialdehyde dehydrogenase (malonic semialdehyde) (EC 1.2.1, 1.2.1.18, 1.2.1.27), encoded by ABAYE1296 or ABAYE3768.

Taurine and hypotaurine metabolism
- 2-Oxoglutarate + O2 + Taurine C2H7NO3S => Aminoacetaldehyde + CO2 + H+ + Sulfite + Succinate in the cytosol. Taurine dioxygenase (EC 1.14.11.17), encoded by ABAYE2209.

D-Glutamine and D-glutamate metabolism
- D glutamine => D-Glutamate + Ammonium in the cytosol. GMNA, encoded by ABAYE2832 or ABAYE2188.
- D-Glutamate <=> L-Glutamate in the cytosol. Glutamate racemase (EC 5.1.1.3), encoded by ABAYE0082 or ABAYE3395.

D-Alanine metabolism
- L-Alanine <=> D-Alanine in the cytosol. Alanine racemase (EC 5.1.1.1), encoded by ABAYE1380 or ABAYE3773.
- 2 D-Alanine + ATP C10H12N5O13P3 => ADP C10H12N5O10P2 + D-Alanyl-D-alanine + H+ + Phosphate in the cytosol. D-alanine-D-alanine ligase (reversible) (EC 6.3.2.4), encoded by ABAYE0150.

Coenzymes and prosthetic groups
- 7,8-Dihydrofolate + NADP+ => Folate + NADPH in the cytosol. Folate reductase (EC 1.5.1.3), encoded by ABAYE3315 or ABAYE3644.

Biomass and maintenance functions
- ATP C10H12N5O13P3 + H2O => ADP C10H12N5O10P2 + H+ + Phosphate in the cytosol. ATP maintenance requirement (EC 3.6.1.15, 3.6.1.3, 3.6.1.5), no gene assigned.
- 46 ATP C10H12N5O13P3 + 0.03 Cav c + 0.02 Lipids c + 0.005 Lps c + 0.027 Peptido + 0.04 Phospholipid c + 0.6 protein + 0.19 RNA c => 46 ADP C10H12N5O10P2 + Biomass: total + 46 Phosphate in the cytosol. BIOMASS__3, no gene assigned.

IMAL transport
- H+ [extracellular space] + Maltose C12H22O11 [extracellular space] => H+ [cytosol] + Maltose C12H22O11 [cytosol]. Maltose transport in via proton symport, no gene assigned.

FRU transport
- D-Fructose [extracellular space] + Phosphoenolpyruvate [cytosol] => D-Fructose 1-phosphate [cytosol] + Pyruvate [cytosol]. D-fructose transport via PEP:Pyr PTS, no gene assigned.

GLC transport
- ATP C10H12N5O13P3 [cytosol] + D-Glucose [extracellular space] + H2O [cytosol] => ADP C10H12N5O10P2 [cytosol] + D-Glucose [cytosol] + H+ [cytosol] + Phosphate [cytosol]. D-glucose transport via ABC system (EC 3.6.3.17), no gene assigned.

GLUC transport
- D Gluconate C6H11O7 [extracellular space] + H+ [extracellular space] => D Gluconate C6H11O7 [cytosol] + H+ [cytosol]. D gluconate transport via proton symport, no gene assigned.

MLT transport
- ATP C10H12N5O13P3 [cytosol] + H2O [cytosol] + Maltose C12H22O11 [extracellular space] => ADP C10H12N5O10P2 [cytosol] + H+ [cytosol] + Maltose C12H22O11 [cytosol] + Phosphate [cytosol]. Maltose transport via ABC system (EC 3.6.3.19), no gene assigned.

MNT transport
- D-Mannitol [extracellular space] + Phosphoenolpyruvate [cytosol] => D-Mannitol 1-phosphate [cytosol] + Pyruvate [cytosol]. Mannitol transport via PEP:Pyr PTS, no gene assigned.

NAGA transport
- N-Acetyl-D-glucosamine [extracellular space] + Phosphoenolpyruvate [cytosol] => N-Acetyl-D-glucosamine 6-phosphate [cytosol] + Pyruvate [cytosol]. N-Acetyl-D-glucosamine transport via PEP:Pyr PTS, no gene assigned.

SUC transport
- ATP C10H12N5O13P3 [cytosol] + H2O [cytosol] + Sucrose C12H22O11 [extracellular space] => ADP C10H12N5O10P2 [cytosol] + H+ [cytosol] + Phosphate [cytosol] + Sucrose C12H22O11 [cytosol]. Sucrose transport in via ABC transport, no gene assigned.

TRE transport
- H+ [extracellular space] + Trehalose [extracellular space] => H+ [cytosol] + Trehalose [cytosol]. Trehalose transport in via proton symporter, no gene assigned.

2PG transport
- D-Glycerate 2-phosphate [extracellular space] + H+ [extracellular space] => D-Glycerate 2-phosphate [cytosol] + H+ [cytosol]. D Glycerate 2 phosphate transport inout via proton symport, no gene assigned.

3PG transport
- 3-Phospho-D-glycerate [extracellular space] + H+ [extracellular space] => 3-Phospho-D-glycerate [cytosol] + H+ [cytosol]. 3 Phospho D glycerate transport inout via proton symport, no gene assigned.

AKG transport
- 2-Oxoglutarate [extracellular space] + H+ [extracellular space] => 2-Oxoglutarate [cytosol] + H+ [cytosol]. 2 oxoglutarate reversible transport via symport, encoded by ABAYE0815.

CIT transport
- Citrate [extracellular space] + H+ [extracellular space] => Citrate [cytosol] + H+ [cytosol]. Citrate reversible transport via symport, no gene assigned.

FORMATE transport
- Formate [extracellular space] => Formate [cytosol]. Formate transport via diffusion, no gene assigned.

ICIT transport
- H+ [extracellular space] + Isocitrate [extracellular space] => H+ [cytosol] + Isocitrate [cytosol]. Isocitrate transport inout via proton symport, no gene assigned.

MAL transport
- 2 H+ [extracellular space] + L-Malate [extracellular space] => 2 H+ [cytosol] + L-Malate [cytosol]. Malate transport via proton symport (2 H), encoded by ABAYE1360 or ABAYE1202.
- L-Malate [cytosol] + Succinate [extracellular space] <=> L-Malate [extracellular space] + Succinate [cytosol]. SUCMALt, no gene assigned.

SUCC transport
- H+ [extracellular space] + Succinate [extracellular space] => H+ [cytosol] + Succinate [cytosol]. Succinate transport via proton symport, encoded by ABAYE2858.
- ATP C10H12N5O13P3 [cytosol] + H2O [cytosol] + Succinate [extracellular space] => ADP C10H12N5O10P2 [cytosol] + H+ [cytosol] + Phosphate [cytosol] + Succinate [cytosol]. Succinate transport via ABC system, no gene assigned.

GLYCOLATE transport
- Glycolate C2H3O3 [extracellular space] => Glycolate C2H3O3 [cytosol]. Glycolate transport via diffusion, no gene assigned.

NO3 transport
- Nitrate [extracellular space] => Nitrate [cytosol]. Nitrate transport, extracellular, encoded by ABAYE1150 or ABAYE1725 or ABAYE1768 or ABAYE1785.

PI transport
- 3 Sodium [extracellular space] + Phosphate [extracellular space] => 3 Sodium [cytosol] + Phosphate [cytosol]. Phosphate transport in/out via three Na+ symporter, encoded by ABAYE3171.

SLF transport
- ATP C10H12N5O13P3 [cytosol] + H2O [cytosol] + Sulfate [extracellular space] => ADP C10H12N5O10P2 [cytosol] + H+ [cytosol] + Phosphate [cytosol] + Sulfate [cytosol]. Sulfate transport via ABC system (EC 3.6.3.25), encoded by ABAYE0928 and ABAYE0926 and ABAYE0930 and ABAYE0927.

ASP transport
- L-Aspartate [extracellular space] + ATP C10H12N5O13P3 [cytosol] + H2O [cytosol] => ADP C10H12N5O10P2 [cytosol] + L-Aspartate [cytosol] + H+ [cytosol] + Phosphate [cytosol]. L-aspartate transport via ABC system (EC 3.6.3.21), encoded by artP [ABAYE2158] and ABAYE2160 and ABAYE2161 and ABAYE2159.
- L-Aspartate [extracellular space] + H+ [extracellular space] => L-Aspartate [cytosol] + H+ [cytosol]. L aspartate reversible transport via proton symport, encoded by ABAYE3346.

CYS transport
- ATP C10H12N5O13P3 [cytosol] + L-Cysteine [extracellular space] + H2O [cytosol] => ADP C10H12N5O10P2 [cytosol] + L-Cysteine [cytosol] + H+ [cytosol] + Phosphate [cytosol]. L-cysteine transport via ABC system (EC 3.6.3.21), no gene assigned.
- L-Cysteine [extracellular space] + H+ [extracellular space] => L-Cysteine [cytosol] + H+ [cytosol]. L cysteine reversible transport via proton symport, no gene assigned.

DALA transport
- D-Alanine [extracellular space] + H+ [extracellular space] => D-Alanine [cytosol] + H+ [cytosol]. D-alanine transport via proton symport, no gene assigned.

DGLU transport
- D-Glutamate [extracellular space] + H+ [extracellular space] => D-Glutamate [cytosol] + H+ [cytosol]. D glutamate transport in via proton symport, no gene assigned.

HIS transport
- ATP C10H12N5O13P3 [cytosol] + H2O [cytosol] + L-Histidine [extracellular space] => ADP C10H12N5O10P2 [cytosol] + H+ [cytosol] + L-Histidine [cytosol] + Phosphate [cytosol]. L-histidine transport via ABC system (EC 3.6.3.21), encoded by ABAYE1177 or ABAYE1180 or ABAYE1179 or ABAYE1178.
- H+ [extracellular space] + L-Histidine [extracellular space] => H+ [cytosol] + L-Histidine [cytosol]. L histidine reversible transport via proton symport, no gene assigned.

ILE transport
- ATP C10H12N5O13P3 [cytosol] + H2O [cytosol] + L-Isoleucine [extracellular space] => ADP C10H12N5O10P2 [cytosol] + H+ [cytosol] + L-Isoleucine [cytosol] + Phosphate [cytosol]. L-isoleucine transport via ABC system, no gene assigned.
- H+ [extracellular space] + L-Isoleucine [extracellular space] => H+ [cytosol] + L-Isoleucine [cytosol]. L isoleucine reversible transport via proton symport, encoded by ABAYE1619.

LEU transport
- ATP C10H12N5O13P3 [cytosol] + H2O [cytosol] + L-Leucine [extracellular space] => ADP C10H12N5O10P2 [cytosol] + H+ [cytosol] + L-Leucine [cytosol] + Phosphate [cytosol]. L-leucine transport via ABC system, no gene assigned.
- H+ [extracellular space] + L-Leucine [extracellular space] => H+ [cytosol] + L-Leucine [cytosol]. L leucine reversible transport via proton symport, encoded by ABAYE1619.

LYS transport
- ATP C10H12N5O13P3 [cytosol] + H2O [cytosol] + L-Lysine [extracellular space] => ADP C10H12N5O10P2 [cytosol] + H+ [cytosol] + L-Lysine [cytosol] + Phosphate [cytosol]. L-lysine transport via ABC system (EC 3.6.3.21), encoded by ABAYE2253.
- H+ [extracellular space] + L-Lysine [cytosol] <=> H+ [cytosol] + L-Lysine [extracellular space]. L lysine transport out via proton antiport reversible, encoded by ABAYE0237 or ABAYE2263 or ABAYE2673 or ABAYE1306.

MET transport
- ATP C10H12N5O13P3 [cytosol] + H2O [cytosol] + L-Methionine [extracellular space] => ADP C10H12N5O10P2 [cytosol] + H+ [cytosol] + L-Methionine [cytosol] + Phosphate [cytosol]. L-methionine transport via ABC system, encoded by (ABAYE1365 or ABAYE2168 or ABAYE2167 or ABAYE2638) and (ABAYE2170 or ABAYE1363).
- H+ [extracellular space] + L-Methionine [extracellular space] => H+ [cytosol] + L-Methionine [cytosol]. L methionine reversible transport via proton symport, no gene assigned.

PHE transport
- H+ [extracellular space] + L-Phenylalanine [extracellular space] => H+ [cytosol] + L-Phenylalanine [cytosol]. L phenylalanine reversible transport via proton symport, encoded by ABAYE1600 and (ABAYE1031 or ABAYE0069 or ABAYE0720).
- L-Phenylalanine [extracellular space] => L-Phenylalanine [cytosol]. L-phenylalanine transport via diffusion (extracellular to cytosol), no gene assigned.

SER transport
- ATP C10H12N5O13P3 [cytosol] + H2O [cytosol] + L-Serine [extracellular space] => ADP C10H12N5O10P2 [cytosol] + H+ [cytosol] + Phosphate [cytosol] + L-Serine [cytosol]. L-serine transport via ABC system, no gene assigned.
- H+ [extracellular space] + L-Serine [extracellular space] => H+ [cytosol] + L-Serine [cytosol]. L serine reversible transport via proton symport, no gene assigned.

THR transport
- ATP C10H12N5O13P3 [cytosol] + H2O [cytosol] + L-Threonine [extracellular space] => ADP C10H12N5O10P2 [cytosol] + H+ [cytosol] + Phosphate [cytosol] + L-Threonine [cytosol]. L-threonine transport via ABC system, no gene assigned.
- H+ [extracellular space] + L-Threonine [extracellular space] => H+ [cytosol] + L-Threonine [cytosol]. L threonine reversible transport via proton symport, no gene assigned.

TRP transport
- H+ [extracellular space] + L-Tryptophan [extracellular space] => H+ [cytosol] + L-Tryptophan [cytosol]. L tryptophan reversible transport via proton symport, encoded by ABAYE1031 or ABAYE0069 or ABAYE0720.

TYR transport
- H+ [extracellular space] + L-Tyrosine [extracellular space] => H+ [cytosol] + L-Tyrosine [cytosol]. L tyrosine reversible transport via proton symport, encoded by ABAYE1031 or ABAYE0069 or ABAYE0720.
- L-Tyrosine [extracellular space] => L-Tyrosine [cytosol]. L-tyrosine transport, no gene assigned.

VAL transport
- ATP C10H12N5O13P3 [cytosol] + H2O [cytosol] + L-Valine [extracellular space] => ADP C10H12N5O10P2 [cytosol] + H+ [cytosol] + Phosphate [cytosol] + L-Valine [cytosol]. L-valine transport via ABC system, no gene assigned.
- H+ [extracellular space] + L-Valine [extracellular space] => H+ [cytosol] + L-Valine [cytosol]. L valine reversible transport via proton symport, encoded by ABAYE1619.

DSER transport
- H+ [extracellular space] + D-Serine [extracellular space] => H+ [cytosol] + D-Serine [cytosol]. D-serine transport via proton symport, no gene assigned.

ORN transport
- ATP C10H12N5O13P3 [cytosol] + H2O [cytosol] + Ornithine [extracellular space] => ADP C10H12N5O10P2 [cytosol] + H+ [cytosol] + Ornithine [cytosol] + Phosphate [cytosol]. Ornithine transport via ABC system (EC 3.6.3.21), encoded by ABAYE2253.

PTRC transport
- ATP C10H12N5O13P3 [cytosol] + H2O [cytosol] + Putrescine [extracellular space] => ADP C10H12N5O10P2 [cytosol] + H+ [cytosol] + Phosphate [cytosol] + Putrescine [cytosol]. Putrescine transport via ABC system (EC 3.6.3.31), no gene assigned.

SPRMD transport
- ATP C10H12N5O13P3 [cytosol] + H2O [cytosol] + Spermidine [extracellular space] => ADP C10H12N5O10P2 [cytosol] + H+ [cytosol] + Phosphate [cytosol] + Spermidine [cytosol]. Spermidine transport via ABC system (EC 3.6.3.31), no gene assigned.

UREA transport
- Urea CH4N2O [extracellular space] => Urea CH4N2O [cytosol]. Urea transport via facilitate diffusion, no gene assigned.

CHOLINE transport
- Choline C5H14NO [extracellular space] + H+ [extracellular space] => Choline C5H14NO [cytosol] + H+ [cytosol]. Choline transport via proton symport, encoded by ABAYE2963 or (ABAYE2864 or ABAYE2865 or ABAYE0190).

ADN transport
- Adenosine [extracellular space] + H+ [extracellular space] => Adenosine [cytosol] + H+ [cytosol]. Adenosine transport in via proton symport, no gene assigned.

CYTD transport
- Cytidine [extracellular space] + H+ [extracellular space] => Cytidine [cytosol] + H+ [cytosol]. Cytidine transport in via proton symport, no gene assigned.

DA transport
- Deoxyadenosine [extracellular space] + H+ [extracellular space] => Deoxyadenosine [cytosol] + H+ [cytosol]. Deoxyadenosine transport in via proton symport, no gene assigned.

DC transport
- Deoxycytidine [extracellular space] + H+ [extracellular space] => Deoxycytidine [cytosol] + H+ [cytosol]. Deoxycytidine transport in via proton symport, no gene assigned.

DG transport
- Deoxyguanosine [extracellular space] + H+ [extracellular space] => Deoxyguanosine [cytosol] + H+ [cytosol]. Deoxyguanosine transport in via proton symport, no gene assigned.

DT transport
- H+ [extracellular space] + Thymidine C10H14N2O5 [extracellular space] => H+ [cytosol] + Thymidine C10H14N2O5 [cytosol]. Thymidine transport in via proton symport, no gene assigned.

DU transport
- Deoxyuridine [extracellular space] + H+ [extracellular space] => Deoxyuridine [cytosol] + H+ [cytosol]. Deoxyuridine transport in via proton symport, no gene assigned.

GSN transport
- Guanosine [extracellular space] + H+ [extracellular space] => Guanosine [cytosol] + H+ [cytosol]. Guanosine transport in via proton symport, no gene assigned.

URI transport
- H+ [extracellular space] + Uridine [extracellular space] => H+ [cytosol] + Uridine [cytosol]. Uridine transport in via proton symport, no gene assigned.

CT transport
- Cytosine [extracellular space] + H+ [extracellular space] => Cytosine [cytosol] + H+ [cytosol]. Cytosine transport in via proton symport, encoded by ABAYE2331 or ABAYE2145.

XAN transport
- H+ [extracellular space] + Xanthine [extracellular space] => H+ [cytosol] + Xanthine [cytosol]. Xanthine transport in via proton symport, encoded by ABAYE0645.

URA transport
- H+ [extracellular space] + Uracil [extracellular space] => H+ [cytosol] + Uracil [cytosol]. Uracil transport in via proton symport, encoded by ABAYE0027 or (ABAYE2331 or ABAYE2145).

TR transport
- ATP C10H12N5O13P3 [cytosol] + H2O [cytosol] + Taurine C2H7NO3S [extracellular space] => ADP C10H12N5O10P2 [cytosol] + H+ [cytosol] + Phosphate [cytosol] + Taurine C2H7NO3S [cytosol]. Taurine transport via ABC system (EC 3.6.3.36), encoded by tauB [ABAYE2211] or ABAYE2210 or ABAYE2212 or ((ABAYE3841 or ABAYE3840) and ABAYE3843 and ssuB [ABAYE3844]).

ETHA transport
- Ethanolamine [extracellular space] + H+ [extracellular space] => Ethanolamine [cytosol] + H+ [cytosol]. Ethanolamine transport inout via proton symport, no gene assigned.

BETAINE transport
- ATP C10H12N5O13P3 [cytosol] + Glycine betaine [extracellular space] + H2O [cytosol] => ADP C10H12N5O10P2 [cytosol] + Glycine betaine [cytosol] + H+ [cytosol] + Phosphate [cytosol]. Glycine betaine transport via ABC system, encoded by ABAYE3090.

BZ transport
- Benzoate [extracellular space] => Benzoate [cytosol]. Benzoate transport (diffusion), no gene assigned.

Cyanoamino acid metabolism
- N-Carbamoyl-beta-alanine + L-Glutamate + H+ => Gamma-Glutamyl-beta-cyanoalanine in the cytosol. GGGTPP1, encoded by ABAYE2905.
- 3-Aminopropiononitrile + L-Glutamate + H+ => Gamma-Glutamyl-beta-aminopropiononitrile in the cytosol. GGGTPP2, encoded by ABAYE2905.

Glycolysis/Gluconeogensis/Butanoate metabolism
- H+ + Pyruvate + Thiamine diphosphate => 2-(alpha-Hydroxyethyl)thiamine diphosphate + CO2 in the cytosol. Acetolactate synthase (step 1), no gene assigned.

Fatty acid biosynthesis             (nonanoic acid; c9:0)
- 3 Malonyl-[acyl-carrier protein] + 6 NADPH + Propanoyl-ACP => 3 Acyl carrier protein + 3 CO2 + 6 NADP+ + Nonanoyl-ACP in the cytosol. NONACP, encoded by ABAYE1514 or ABAYE1706 or ABAYE2246 or (ABAYE2992 and ABAYE3250 and ABAYE2951 and ABAYE2562 and ABAYE1586).

Fatty acid biosynthesis             (decanoic acid; c10:0)
- Acetyl-ACP + 4 Malonyl-[acyl-carrier protein] + 8 NADPH => 4 Acyl carrier protein + 4 CO2 + Decanoyl acyl carrier protein + 8 NADP+ in the cytosol. DECACP, encoded by ABAYE1514 or ABAYE1706 or ABAYE2246 or (ABAYE2992 and ABAYE3250 and ABAYE2951 and ABAYE2562 and ABAYE1586).

Fatty acid biosynthesis         (undecanoic acid; c11:0)
- 4 Malonyl-[acyl-carrier protein] + 8 NADPH + Propanoyl-ACP => 4 Acyl carrier protein + 4 CO2 + 8 NADP+ + Undecanoyl-ACP in the cytosol. UNDACP, encoded by ABAYE1514 or ABAYE1706 or ABAYE2246 or (ABAYE2992 and ABAYE3250 and ABAYE2951 and ABAYE2562 and ABAYE1586).

Fatty acid biosynthesis         (dodecanoic acid; c12:0)
- Acetyl-ACP + 5 Malonyl-[acyl-carrier protein] + 10 NADPH => 5 Acyl carrier protein + 5 CO2 + Dodecanoyl-ACP + 10 NADP+ in the cytosol. DODECACP, encoded by ABAYE1514 or ABAYE1706 or ABAYE2246 or (ABAYE2992 and ABAYE3250 and ABAYE2951 and ABAYE2562 and ABAYE1586).

Fatty acid biosynthesis           (tridecanoic acid; c13:0)
- 5 Malonyl-[acyl-carrier protein] + 10 NADPH + Propanoyl-ACP => 5 Acyl carrier protein + 5 CO2 + 10 NADP+ + Tridecanoyl-ACP in the cytosol. TRIACP, encoded by ABAYE1514 or ABAYE1706 or ABAYE2246 or (ABAYE2992 and ABAYE3250 and ABAYE2951 and ABAYE2562 and ABAYE1586).

Fatty acid biosynthesis       (tetradecanoic acid; c14:0)
- Acetyl-ACP + 6 Malonyl-[acyl-carrier protein] + 12 NADPH => 6 Acyl carrier protein + 6 CO2 + 12 NADP+ + Tetradecanoyl-ACP in the cytosol. TETACP, encoded by ABAYE1514 or ABAYE1706 or ABAYE2246 or (ABAYE2992 and ABAYE3250 and ABAYE2951 and ABAYE2562 and ABAYE1586).

Fatty acid biosynthesis     (pentadecanoic acid; c15:0)
- 6 Malonyl-[acyl-carrier protein] + 12 NADPH + Propanoyl-ACP => 6 Acyl carrier protein + 6 CO2 + 12 NADP+ + Pentadecanoyl-ACP in the cytosol. PENACP, encoded by ABAYE1514 or ABAYE1706 or ABAYE2246 or (ABAYE2992 and ABAYE3250 and ABAYE2951 and ABAYE2562 and ABAYE1586).

Fatty acid biosynthesis     (pentadecenoic acid; c15:1)
- 6 Malonyl-[acyl-carrier protein] + 11 NADPH + Propanoyl-ACP => 6 Acyl carrier protein + 6 CO2 + 11 NADP+ + Pentadecenoyl-ACP in the cytosol. PENEACP, encoded by ABAYE1514 or ABAYE1706 or ABAYE2246 or (ABAYE2992 and ABAYE3250 and ABAYE2951 and ABAYE2562 and ABAYE1586).

Fatty acid biosynthesis      (hexadecanoic acid; c16:0)
- Acetyl-ACP + 7 Malonyl-[acyl-carrier protein] + 14 NADPH => 7 Acyl carrier protein + 7 CO2 + Hexanoyl acyl carrier protein + 14 NADP+ in the cytosol. HEXACP, encoded by ABAYE1514 or ABAYE1706 or ABAYE2246 or (ABAYE2992 and ABAYE3250 and ABAYE2951 and ABAYE2562 and ABAYE1586).

Fatty acid biosynthesis      (hexadecenoic acid; c16:1)
- Acetyl-ACP + 7 Malonyl-[acyl-carrier protein] + 13 NADPH => 7 Acyl carrier protein + 7 CO2 + Hexadecenoyl-ACP + 13 NADP+ in the cytosol. HEXEACP, encoded by ABAYE1514 or ABAYE1706 or ABAYE2246 or (ABAYE2992 and ABAYE3250 and ABAYE2951 and ABAYE2562 and ABAYE1586).

Fatty acid biosynthesis     (heptadecanoic acid; c17:0)
- 7 Malonyl-[acyl-carrier protein] + 14 NADPH + Propanoyl-ACP => 7 Acyl carrier protein + 7 CO2 + Heptadecanoyl-ACP + 14 NADP+ in the cytosol. HEPACP, encoded by ABAYE1514 or ABAYE1706 or ABAYE2246 or (ABAYE2992 and ABAYE3250 and ABAYE2951 and ABAYE2562 and ABAYE1586).

Fatty acid biosynthesis     (heptadecenoic acid; c17:1)
- 7 Malonyl-[acyl-carrier protein] + 13 NADPH + Propanoyl-ACP => 7 Acyl carrier protein + 7 CO2 + Heptadecenoyl-ACP + 13 NADP+ in the cytosol. HEPEACP, encoded by ABAYE1514 or ABAYE1706 or ABAYE2246 or (ABAYE2992 and ABAYE3250 and ABAYE2951 and ABAYE2562 and ABAYE1586).

Fatty acid biosynthesis      (octadecanoic acid; c18:0)
- Acetyl-ACP + 8 Malonyl-[acyl-carrier protein] + 16 NADPH => 8 Acyl carrier protein + 8 CO2 + 16 NADP+ + Octanoyl acyl carrier protein in the cytosol. OCTACP, encoded by ABAYE1514 or ABAYE1706 or ABAYE2246 or (ABAYE2992 and ABAYE3250 and ABAYE2951 and ABAYE2562 and ABAYE1586).

Fatty acid biosynthesis      (octadecenoic acid; c18:1)
- Acetyl-ACP + 8 Malonyl-[acyl-carrier protein] + 15 NADPH => 8 Acyl carrier protein + 8 CO2 + 15 NADP+ + Octadecenoyl-ACP in the cytosol. OCTEACP, encoded by ABAYE1514 or ABAYE1706 or ABAYE2246 or (ABAYE2992 and ABAYE3250 and ABAYE2951 and ABAYE2562 and ABAYE1586).

Fatty acid biosynthesis     (nonadecanoic acid; c19:0)
- 8 Malonyl-[acyl-carrier protein] + 16 NADPH + Propanoyl-ACP => 8 Acyl carrier protein + 8 CO2 + 16 NADP+ + Nonadecanoyl-ACP in the cytosol. NONAACP, encoded by ABAYE1514 or ABAYE1706 or ABAYE2246 or (ABAYE2992 and ABAYE3250 and ABAYE2951 and ABAYE2562 and ABAYE1586).

Fatty acid biosynthesis     (nonadecenoic acid; c19:1)
- 8 Malonyl-[acyl-carrier protein] + 15 NADPH + Propanoyl-ACP => 8 Acyl carrier protein + 8 CO2 + 15 NADP+ + Nonadecenoyl-ACP in the cytosol. NONEACP, encoded by ABAYE1514 or ABAYE1706 or ABAYE2246 or (ABAYE2992 and ABAYE3250 and ABAYE2951 and ABAYE2562 and ABAYE1586).

Fatty acid biosynthesis          (eicosanoic acid; c20:0)
- Acetyl-ACP + 9 Malonyl-[acyl-carrier protein] + 18 NADPH => 9 Acyl carrier protein + 9 CO2 + Eicosanoyl-ACP + 18 NADP+ in the cytosol. EICACP, encoded by ABAYE1514 or ABAYE1706 or ABAYE2246 or (ABAYE2992 and ABAYE3250 and ABAYE2951 and ABAYE2562 and ABAYE1586).

Fatty acid metabolism           (decanoic acid; c10:0)
- ATP C10H12N5O13P3 + 5 CoA + Decanoic acid + 4 FAD + 4 NAD+ => 5 Acetyl-CoA + AMP C10H12N5O7P + 4 FADH2 + 4 NADH + Diphosphate in the cytosol. DECACID, encoded by ABAYE3678 and ABAYE1145 and (ABAYE0436 or ABAYE1204) and (ABAYE1411 or ABAYE2460 or ABAYE3470) and (ABAYE0482 or ABAYE0915 or ABAYE2065 or ABAYE2290 or ABAYE2304 or ABAYE2311 or ABAYE2369 or ABAYE2370 or ABAYE2852 or ABAYE3186 or ABAYE3470 or ABAYE3763 or ABAYE3764) and ABAYE3097 and ABAYE3471.

Fatty acid metabolism           (dodecanoic acid; c12:0)
- ATP C10H12N5O13P3 + 6 CoA + Dodecanoic acid + 5 FAD + 5 NAD+ => 6 Acetyl-CoA + AMP C10H12N5O7P + 5 FADH2 + 5 NADH + Diphosphate in the cytosol. DODECACID, encoded by ABAYE3678 and ABAYE1145 and (ABAYE0436 or ABAYE1204) and (ABAYE1411 or ABAYE2460 or ABAYE3470) and (ABAYE0482 or ABAYE0915 or ABAYE2065 or ABAYE2290 or ABAYE2304 or ABAYE2311 or ABAYE2369 or ABAYE2370 or ABAYE2852 or ABAYE3186 or ABAYE3470 or ABAYE3763 or ABAYE3764) and ABAYE3097 and ABAYE3471.

Fatty acid metabolism        (tetradecanoic acid; c14:0)
- ATP C10H12N5O13P3 + 7 CoA + 6 FAD + 6 NAD+ + Tetradecanoic acid => 7 Acetyl-CoA + AMP C10H12N5O7P + 6 FADH2 + 6 NADH + Diphosphate in the cytosol. TETDECACID, encoded by ABAYE3678 and ABAYE1145 and (ABAYE0436 or ABAYE1204) and (ABAYE1411 or ABAYE2460 or ABAYE3470) and (ABAYE0482 or ABAYE0915 or ABAYE2065 or ABAYE2290 or ABAYE2304 or ABAYE2311 or ABAYE2369 or ABAYE2370 or ABAYE2852 or ABAYE3186 or ABAYE3470 or ABAYE3763 or ABAYE3764) and ABAYE3097 and ABAYE3471.

Fatty acid metabolism      (pentadecanoic acid; c15:0)
- ATP C10H12N5O13P3 + 7 CoA + 6 FAD + 6 NAD+ + Pentadecanoic acid => 6 Acetyl-CoA + AMP C10H12N5O7P + 6 FADH2 + 6 NADH + Propanoyl-CoA + Diphosphate in the cytosol. PENDECACID, encoded by ABAYE3678 and ABAYE1145 and (ABAYE0436 or ABAYE1204) and (ABAYE1411 or ABAYE2460 or ABAYE3470) and (ABAYE0482 or ABAYE0915 or ABAYE2065 or ABAYE2290 or ABAYE2304 or ABAYE2311 or ABAYE2369 or ABAYE2370 or ABAYE2852 or ABAYE3186 or ABAYE3470 or ABAYE3763 or ABAYE3764) and ABAYE3097 and ABAYE3471.

Fatty acid metabolism       (hexadecanoic acid; c16:0)
- ATP C10H12N5O13P3 + 8 CoA + 7 FAD + Hexadecanoic acid + 7 NAD+ => 8 Acetyl-CoA + AMP C10H12N5O7P + 7 FADH2 + 7 NADH + Diphosphate in the cytosol. HEXDECACID, encoded by ABAYE3678 and ABAYE1145 and (ABAYE0436 or ABAYE1204) and (ABAYE1411 or ABAYE2460 or ABAYE3470) and (ABAYE0482 or ABAYE0915 or ABAYE2065 or ABAYE2290 or ABAYE2304 or ABAYE2311 or ABAYE2369 or ABAYE2370 or ABAYE2852 or ABAYE3186 or ABAYE3470 or ABAYE3763 or ABAYE3764) and ABAYE3097 and ABAYE3471.

Fatty acid metabolism       (hexadecenoic acid; c16:1)
- ATP C10H12N5O13P3 + 8 CoA + 7 FAD + Hexadecenoic acid + 7 NAD+ => 8 Acetyl-CoA + AMP C10H12N5O7P + 7 FADH2 + 7 NADH + Diphosphate in the cytosol. HEXEDECACID, encoded by ABAYE3678 and ABAYE1145 and (ABAYE0436 or ABAYE1204) and (ABAYE1411 or ABAYE2460 or ABAYE3470) and (ABAYE0482 or ABAYE0915 or ABAYE2065 or ABAYE2290 or ABAYE2304 or ABAYE2311 or ABAYE2369 or ABAYE2370 or ABAYE2852 or ABAYE3186 or ABAYE3470 or ABAYE3763 or ABAYE3764) and ABAYE3097 and ABAYE3471.

Fatty acid metabolism       (heptadecanoic acid; c17:0)
- ATP C10H12N5O13P3 + 8 CoA + 7 FAD + Heptadecanoic acid + 7 NAD+ => 7 Acetyl-CoA + AMP C10H12N5O7P + 7 FADH2 + 7 NADH + Propanoyl-CoA + Diphosphate in the cytosol. HEPDECACID, encoded by ABAYE3678 and ABAYE1145 and (ABAYE0436 or ABAYE1204) and (ABAYE1411 or ABAYE2460 or ABAYE3470) and (ABAYE0482 or ABAYE0915 or ABAYE2065 or ABAYE2290 or ABAYE2304 or ABAYE2311 or ABAYE2369 or ABAYE2370 or ABAYE2852 or ABAYE3186 or ABAYE3470 or ABAYE3763 or ABAYE3764) and ABAYE3097 and ABAYE3471.

Fatty acid metabolism       (heptadecenoic acid; c17:1)
- ATP C10H12N5O13P3 + 8 CoA + 7 FAD + Heptadecenoic acid + 7 NAD+ => 7 Acetyl-CoA + AMP C10H12N5O7P + 7 FADH2 + 7 NADH + Propanoyl-CoA + Diphosphate in the cytosol. HEPEDECACID, encoded by ABAYE3678 and ABAYE1145 and (ABAYE0436 or ABAYE1204) and (ABAYE1411 or ABAYE2460 or ABAYE3470) and (ABAYE0482 or ABAYE0915 or ABAYE2065 or ABAYE2290 or ABAYE2304 or ABAYE2311 or ABAYE2369 or ABAYE2370 or ABAYE2852 or ABAYE3186 or ABAYE3470 or ABAYE3763 or ABAYE3764) and ABAYE3097 and ABAYE3471.

Fatty acid metabolism        (octadecanoic acid; c18:0)
- ATP C10H12N5O13P3 + 9 CoA + 8 FAD + 8 NAD+ + Octadecanoic acid => 9 Acetyl-CoA + AMP C10H12N5O7P + 8 FADH2 + 8 NADH + Diphosphate in the cytosol. OCTDECACID, encoded by ABAYE3678 and ABAYE1145 and (ABAYE0436 or ABAYE1204) and (ABAYE1411 or ABAYE2460 or ABAYE3470) and (ABAYE0482 or ABAYE0915 or ABAYE2065 or ABAYE2290 or ABAYE2304 or ABAYE2311 or ABAYE2369 or ABAYE2370 or ABAYE2852 or ABAYE3186 or ABAYE3470 or ABAYE3763 or ABAYE3764) and ABAYE3097 and ABAYE3471.

Fatty acid metabolism        (octadecenoic acid; c18:1)
- ATP C10H12N5O13P3 + 9 CoA + 8 FAD + 8 NAD+ + Octadecenoic acid => 9 Acetyl-CoA + AMP C10H12N5O7P + 8 FADH2 + 8 NADH + Diphosphate in the cytosol. OCTEDECACID, encoded by ABAYE3678 and ABAYE1145 and (ABAYE0436 or ABAYE1204) and (ABAYE1411 or ABAYE2460 or ABAYE3470) and (ABAYE0482 or ABAYE0915 or ABAYE2065 or ABAYE2290 or ABAYE2304 or ABAYE2311 or ABAYE2369 or ABAYE2370 or ABAYE2852 or ABAYE3186 or ABAYE3470 or ABAYE3763 or ABAYE3764) and ABAYE3097 and ABAYE3471.

Transport, Extracellular
- Ammonium [extracellular space] <=> Ammonium [cytosol]. Ammonia reversible transport, encoded by ABAYE0735 or ABAYE3548.
- H2O [extracellular space] <=> H2O [cytosol]. H2O transport via diffusion, no gene assigned.